Transport in Pseudomonas nitroreducens NBRC 12694
Subsystem of EMBL GEMs Pseudomonas nitroreducens NBRC 12694, a genome-scale metabolic model of Pseudomonas nitroreducens NBRC 12694. It holds 78 reactions and 103 genes.
The model file names no subsystems; reactions are grouped by the subsystem or pathway that their identifiers have in BiGG, VMH, KEGG or MetaCyc, so a group may be only a fragment of its pathway.

reaction | equation | compartment | EC | gene rule | PMID
2 Phosphoglycolate transport inout via proton symport | H+ [extracellular space] + 2-Phosphoglycolate [extracellular space] <-> 2-Phosphoglycolate [cytosol] + H+ [cytosol] | several | - | - | -
Adenosine transport in via proton symport | Adenosine [extracellular space] + H+ [extracellular space] -> Adenosine [cytosol] + H+ [cytosol] | several | - | GJV37_RS21370 | -
L-arabinose transport via proton symport | L-Arabinose [extracellular space] + H+ [extracellular space] <-> L-Arabinose [cytosol] + H+ [cytosol] | several | - | WP_024762535.1 or WP_084359816.1 | -
L-aspartate transport via ABC system | ATP [cytosol] + H2O [cytosol] + L-Aspartate [extracellular space] -> ADP [cytosol] + L-Aspartate [cytosol] + H+ [cytosol] + Phosphate [cytosol] | several | 3.6.3.21 | GJV37_RS23760 and WP_024767202.1 and WP_084358084.1 and WP_089285842.1 | -
L aspartate reversible transport via proton symport | L-Aspartate [extracellular space] + H+ [extracellular space] <-> L-Aspartate [cytosol] + H+ [cytosol] | several | - | gltP | -
Beta Alanine transport in via proton symport | Beta-Alanine [extracellular space] + H+ [extracellular space] -> Beta-Alanine [cytosol] + H+ [cytosol] | several | - | WP_084358953.1 | -
Butanesulfonate transport via ABC system | ATP [cytosol] + H2O [cytosol] + Butanesulfonate [extracellular space] -> ADP [cytosol] + H+ [cytosol] + Phosphate [cytosol] + Butanesulfonate [cytosol] | several | - | GJV37_RS22280 and WP_024766314.1 and WP_084359800.1 | -
Calcium efflux  via ABC system | ATP [cytosol] + Calcium [cytosol] + H2O [cytosol] -> ADP [cytosol] + H+ [cytosol] + Phosphate [cytosol] + Calcium [extracellular space] | several | 3.6.3, 3.6.3.8 | WP_084357740.1 | -
Cadminum transport out via antiport | Cadmium [cytosol] + H+ [extracellular space] + Potassium [extracellular space] -> H+ [cytosol] + Potassium [cytosol] + Cadmium [extracellular space] | several | - | WP_084358298.1 | -
Cobalt (Co+2) transport via diffusion (extracellular to cytoplasm) | Co2+ [cytosol] <-> Co2+ [extracellular space] | several | - | GJV37_RS08440 | -
Cytosine transport in via proton symport | Cytosine [extracellular space] + H+ [extracellular space] -> Cytosine [cytosol] + H+ [cytosol] | several | - | GJV37_RS24825 or cytX or GJV37_RS21370 | -
Copper export via ATPase | ATP [cytosol] + Cu2+ [cytosol] + H2O [cytosol] -> ADP [cytosol] + H+ [cytosol] + Phosphate [cytosol] + Cu2+ [extracellular space] | several | 3.6.3.4 | GJV37_RS14720 | -
D-alanine transport via proton symport | D-Alanine [extracellular space] + H+ [extracellular space] <-> D-Alanine [cytosol] + H+ [cytosol] | several | - | GJV37_RS12745 | -
Ethanolamine transport inout via proton symport | Ethanolamine [extracellular space] + H+ [extracellular space] -> Ethanolamine [cytosol] + H+ [cytosol] | several | - | WP_084357358.1 | -
Ethanesulfonate transport via ABC system | ATP [cytosol] + H2O [cytosol] + Ethanesulfonate [extracellular space] -> ADP [cytosol] + H+ [cytosol] + Phosphate [cytosol] + Ethanesulfonate [cytosol] | several | - | GJV37_RS22280 and WP_024766314.1 and WP_084359800.1 | -
Iron (II) transport via ABC system | ATP [cytosol] + H2O [cytosol] + Fe2+ [extracellular space] -> ADP [cytosol] + Fe2+ [cytosol] + H+ [cytosol] + Phosphate [cytosol] | several | - | WP_084358737.1 or (GJV37_RS17235 and WP_084357429.1) | -
Iron (III) transport via ABC system | ATP [cytosol] + H2O [cytosol] + Fe3+ [extracellular space] -> ADP [cytosol] + Fe3+ [cytosol] + H+ [cytosol] + Phosphate [cytosol] | several | 3.6.3.30 | GJV37_RS17235 and WP_084357429.1 | -
D-fructose transport via PEP:Pyr PTS | Phosphoenolpyruvate [cytosol] + D-Fructose [extracellular space] -> D-Fructose 1-phosphate [cytosol] + Pyruvate [cytosol] | several | - | WP_024766545.1 or (WP_084358221.1 and WP_084358225.1) or (ptsP and WP_024766545.1 and GJV37_RS15695) | -
D galactose transport in via proton symport | D-Galactose [extracellular space] + H+ [extracellular space] -> D-Galactose [cytosol] + H+ [cytosol] | several | - | WP_024762535.1 or WP_084357647.1 | -
D-galacturonate transport via proton symport, reversible | D-Galacturonate [extracellular space] + H+ [extracellular space] <-> D-Galacturonate [cytosol] + H+ [cytosol] | several | - | WP_037013566.1 or WP_065084693.1 | -
D-glucuronate transport via proton symport, reversible | D-Glucuronate [extracellular space] + H+ [extracellular space] <-> D-Glucuronate [cytosol] + H+ [cytosol] | several | - | WP_037013566.1 or WP_065084693.1 | -
L-glutamine transport via ABC system | ATP [cytosol] + H2O [cytosol] + L-Glutamine [extracellular space] -> ADP [cytosol] + L-Glutamine [cytosol] + H+ [cytosol] + Phosphate [cytosol] | several | 3.6.3.21 | GJV37_RS23770 and GJV37_RS26720 and WP_065327944.1 | -
L-glutamate transport via ABC system | ATP [cytosol] + H2O [cytosol] + L-Glutamate [extracellular space] -> ADP [cytosol] + L-Glutamate [cytosol] + H+ [cytosol] + Phosphate [cytosol] | several | 3.6.3.21 | (GJV37_RS26720 and WP_065327944.1) or (GJV37_RS23760 and WP_024767202.1 and WP_084358084.1 and WP_089285842.1) | -
L glutamate transport via proton symport  reversible | L-Glutamate [extracellular space] + H+ [extracellular space] <-> L-Glutamate [cytosol] + H+ [cytosol] | several | - | gltP | -
Glycine transport via ABC system | ATP [cytosol] + H2O [cytosol] + Glycine [periplasm] -> ADP [cytosol] + Glycine [cytosol] + H+ [cytosol] + Phosphate [cytosol] | several | - | GJV37_RS01300 and WP_024767154.1 and GJV37_RS01310 and GJV37_RS01315 | -
Glycine betaine transport via ABC system | ATP [cytosol] + H2O [cytosol] + Glycine betaine [extracellular space] -> ADP [cytosol] + Glycine betaine [cytosol] + H+ [cytosol] + Phosphate [cytosol] | several | - | GJV37_RS02960 and GJV37_RS23845 and GJV37_RS23850 | -
Glycine betaine transport via proton symport, reversible | Glycine betaine [extracellular space] + H+ [extracellular space] <-> Glycine betaine [cytosol] + H+ [cytosol] | several | - | WP_065083707.1 | -
Hexadecanoate transport via proton symport | H+ [extracellular space] + Hexadecanoate (n-C16:0) [extracellular space] -> H+ [cytosol] + Hexadecanoate (n-C16:0) [cytosol] | several | - | WP_024766446.1 | -
Hexadecanoate transport via proton symport | H+ [periplasm] + Hexadecanoate (n-C16:0) [periplasm] -> H+ [cytosol] + Hexadecanoate (n-C16:0) [cytosol] | several | - | WP_024766446.1 or WP_037009595.1 | -
Hexanesulfonate transport via ABC system | ATP [cytosol] + H2O [cytosol] + Hexanesulfonate [extracellular space] -> ADP [cytosol] + H+ [cytosol] + Phosphate [cytosol] + Hexanesulfonate [cytosol] | several | - | GJV37_RS22280 and WP_024766314.1 and WP_084359800.1 | -
L histidine reversible transport via proton symport | H+ [extracellular space] + L-Histidine [extracellular space] <-> H+ [cytosol] + L-Histidine [cytosol] | several | - | WP_084357384.1 or WP_084359831.1 | -
L isoleucine reversible transport via proton symport | H+ [extracellular space] + L-Isoleucine [extracellular space] <-> H+ [cytosol] + L-Isoleucine [cytosol] | several | - | WP_084357625.1 | -
Inosine transport in via proton symport | H+ [extracellular space] + Inosine [extracellular space] -> H+ [cytosol] + Inosine [cytosol] | several | - | GJV37_RS21370 | -
Inositol transport in via proton symport | H+ [extracellular space] + Myo-Inositol [extracellular space] <-> H+ [cytosol] + Myo-Inositol [cytosol] | several | - | WP_024762535.1 | -
Isethionate transport via ABC system | ATP [cytosol] + H2O [cytosol] + Isethionate [extracellular space] -> ADP [cytosol] + H+ [cytosol] + Phosphate [cytosol] + Isethionate [cytosol] | several | - | GJV37_RS22280 and WP_024766314.1 and WP_084359800.1 | -
Potassium ABC transporter | ATP [cytosol] + H2O [cytosol] + Potassium [extracellular space] -> ADP [cytosol] + H+ [cytosol] + Potassium [cytosol] + Phosphate [cytosol] | several | 3.6.3.12 | WP_084359778.1 and WP_084359779.1 and WP_084359780.1 | -
Potassium transport via uniport (facilitated diffusion) | Potassium [extracellular space] -> Potassium [cytosol] | several | - | WP_084358938.1 | -
Lactose transport via ABC system (import) | ATP [cytosol] + H2O [cytosol] + Lactose [extracellular space] -> ADP [cytosol] + H+ [cytosol] + Lactose [cytosol] + Phosphate [cytosol] | several | - | - | -
L leucine reversible transport via proton symport | H+ [extracellular space] + L-Leucine [extracellular space] <-> H+ [cytosol] + L-Leucine [cytosol] | several | - | WP_084357625.1 | -
L-leucine transport in via sodium symport | L-Leucine [periplasm] + Sodium [periplasm] <-> L-Leucine [cytosol] + Sodium [cytosol] | several | - | WP_084357625.1 | -
L lysine transport out via proton antiport reversible | L-Lysine [cytosol] + H+ [extracellular space] -> H+ [cytosol] + L-Lysine [extracellular space] | several | - | WP_024764952.1 | -
L-methionine transport via ABC system | ATP [cytosol] + H2O [cytosol] + L-Methionine [extracellular space] -> ADP [cytosol] + H+ [cytosol] + L-Methionine [cytosol] + Phosphate [cytosol] | several | - | (GJV37_RS19790 and GJV37_RS19795 and GJV37_RS22220) or (GJV37_RS19790 and GJV37_RS22220 and WP_084357618.1) | -
Magnesium transport in/out via permease (no H+) | Magnesium [extracellular space] -> Magnesium [cytosol] | several | - | GJV37_RS08440 or GJV37_RS24915 or mgtE | -
Manganese transport in via proton symport | H+ [extracellular space] + Mn2+ [extracellular space] -> H+ [cytosol] + Mn2+ [cytosol] | several | - | WP_084358486.1 | -
Methanesulfonate transport via ABC system | ATP [cytosol] + H2O [cytosol] + Methanesulfonate [extracellular space] -> ADP [cytosol] + H+ [cytosol] + Methanesulfonate [cytosol] + Phosphate [cytosol] | several | - | GJV37_RS22280 and WP_024766314.1 and WP_084359800.1 | -
Sodium proton antiporter (H:NA is 2) | Sodium [cytosol] + 2 H+ [extracellular space] -> 2 H+ [cytosol] + Sodium [extracellular space] | several | - | WP_084359182.1 | -
Nickel transport via ABC system | ATP [cytosol] + H2O [cytosol] + Nickel [extracellular space] -> ADP [cytosol] + H+ [cytosol] + Nickel [cytosol] + Phosphate [cytosol] | several | 3.6.3.24 | WP_084357652.1 | -
Nitrate transport in via proton symport | H+ [extracellular space] + Nitrate [extracellular space] -> H+ [cytosol] + Nitrate [cytosol] | several | - | WP_084359106.1 | -
O-antigen unit (O5) translocase | H+ [periplasm] + Undecaprenyl diphosphate galactose-rhamnose-mannose-abequose-acetyl [cytosol] -> H+ [cytosol] + Undecaprenyl diphosphate galactose-rhamnose-mannose-abequose-acetyl [periplasm] | several | - | - | -
O-antigen unit (O5) translocase | Undecaprenyl diphosphate galactose-rhamnose-mannose-abequose-acetyl [periplasm] -> Undecaprenyl diphosphate galactose-rhamnose-mannose-abequose-acetyl [extracellular space] | several | - | - | -
Octadecanoate transport via proton symport | H+ [extracellular space] + Octadecanoate (n-C18:0) [extracellular space] -> H+ [cytosol] + Octadecanoate (n-C18:0) [cytosol] | several | - | WP_024766446.1 | -
Octadecanoate transport via proton symport | H+ [periplasm] + Octadecanoate (n-C18:0) [periplasm] -> H+ [cytosol] + Octadecanoate (n-C18:0) [cytosol] | several | - | WP_084357328.1 | -
Octadecenoate transport via proton symport | H+ [periplasm] + Octadecenoate (n-C18:1) [periplasm] -> H+ [cytosol] + Octadecenoate (n-C18:1) [cytosol] | several | - | WP_084357328.1 | -
L phenylalanine reversible transport via proton symport | H+ [extracellular space] + L-Phenylalanine [extracellular space] <-> H+ [cytosol] + L-Phenylalanine [cytosol] | several | - | WP_084357384.1 | -
Phosphate transport in/out via three Na+ symporter | 3 Sodium [extracellular space] + Phosphate [extracellular space] -> 3 Sodium [cytosol] + Phosphate [cytosol] | several | - | GJV37_RS20875 | -
L-proline transport via ABC system | ATP [cytosol] + H2O [cytosol] + L-Proline [extracellular space] -> ADP [cytosol] + H+ [cytosol] + Phosphate [cytosol] + L-Proline [cytosol] | several | - | GJV37_RS02960 and GJV37_RS23845 and GJV37_RS23850 | -
Putrescine transport via ABC system | ATP [cytosol] + H2O [cytosol] + Putrescine [extracellular space] -> ADP [cytosol] + H+ [cytosol] + Phosphate [cytosol] + Putrescine [cytosol] | several | 3.6.3.31 | (GJV37_RS10805 and GJV37_RS28475 and GJV37_RS10815 and WP_084358385.1) or (GJV37_RS28475 and WP_024762785.1 and GJV37_RS22085 and GJV37_RS24800) or (GJV37_RS22080 and GJV37_RS22085 and WP_084357710.1 and WP_084358385.1) or (GJV37_RS23960 and WP_038803388.1 and WP_084358839.1 and WP_089285880.1) or (WP_038803595.1 and GJV37_RS28480 and WP_084357710.1 and WP_084358385.1) | -
QUINtex | Quinate [extracellular space] <-> Quinate [periplasm] | several | - | WP_084357844.1 | -
Ferredoxin:NAD oxidoreductase ( 2 protons traslocation) | 3 H+ [cytosol] + NAD+ [cytosol] + Ferredoxin (reduced form 4:2) [cytosol] -> NADH [cytosol] + 2 H+ [extracellular space] + Ferredoxin (oxidized form 4:2) [cytosol] | several | - | WP_065084966.1 and rsxA and WP_084359721.1 and WP_084359722.1 and WP_084359723.1 and WP_084359724.1 | -
SKMt2 | H+ [extracellular space] + Shikimate [extracellular space] <-> H+ [cytosol] + Shikimate [cytosol] | several | - | GJV37_RS01845 | -
Sulfate transport in via proton symport | H+ [extracellular space] + Sulfate [extracellular space] -> H+ [cytosol] + Sulfate [cytosol] | several | - | GJV37_RS11435 or WP_084358403.1 | -
Spermidine transport via ABC system | ATP [cytosol] + H2O [cytosol] + Spermidine [extracellular space] -> ADP [cytosol] + H+ [cytosol] + Phosphate [cytosol] + Spermidine [cytosol] | several | 3.6.3.31 | (GJV37_RS10805 and GJV37_RS28475 and GJV37_RS10815 and WP_084358385.1) or (GJV37_RS22080 and GJV37_RS22085 and WP_084357710.1 and WP_084358385.1) or (GJV37_RS23960 and WP_038803388.1 and WP_084358839.1 and WP_089285880.1) or (WP_038803595.1 and GJV37_RS28480 and WP_084357710.1 and WP_084358385.1) | -
Sulfur diffusion | Sulfur [extracellular space] <-> Sulfur [cytosol] | several | - | none (spontaneous) | -
Sulfoacetate transport via ABC system | ATP [cytosol] + H2O [cytosol] + Sulfoacetate [extracellular space] -> ADP [cytosol] + H+ [cytosol] + Phosphate [cytosol] + Sulfoacetate [cytosol] | several | - | GJV37_RS22280 and WP_024766314.1 and WP_084359800.1 | -
Sulfate transport via ABC system | ATP [cytosol] + H2O [cytosol] + Sulfate [extracellular space] -> ADP [cytosol] + H+ [cytosol] + Phosphate [cytosol] + Sulfate [cytosol] | several | 3.6.3.25 | GJV37_RS08160 or (cysZ and GJV37_RS25715 and GJV37_RS02860 and GJV37_RS02855 and WP_084359806.1) | -
Taurine transport via ABC system | ATP [cytosol] + H2O [cytosol] + Taurine [extracellular space] -> ADP [cytosol] + H+ [cytosol] + Phosphate [cytosol] + Taurine [cytosol] | several | 3.6.3.36 | (GJV37_RS22280 and WP_024766314.1 and WP_084359800.1) or (tauA and WP_024764759.1 and GJV37_RS22260) | -
L tryptophan reversible transport via proton symport | H+ [extracellular space] + L-Tryptophan [extracellular space] <-> H+ [cytosol] + L-Tryptophan [cytosol] | several | - | WP_084357384.1 | -
Thiosulfate transport via ABC system | ATP [cytosol] + H2O [cytosol] + Thiosulfate [extracellular space] -> ADP [cytosol] + H+ [cytosol] + Phosphate [cytosol] + Thiosulfate [cytosol] | several | 3.6.3.25 | GJV37_RS08160 or (GJV37_RS25715 and GJV37_RS02860 and GJV37_RS02855 and WP_084359806.1) | -
Tetradecanoate transport via proton symport | H+ [extracellular space] + Tetradecanoate (n-C14:0) [extracellular space] -> H+ [cytosol] + Tetradecanoate (n-C14:0) [cytosol] | several | - | WP_024766446.1 | -
L tyrosine reversible transport via proton symport | H+ [extracellular space] + L-Tyrosine [extracellular space] <-> H+ [cytosol] + L-Tyrosine [cytosol] | several | - | WP_084357384.1 | -
Uracil transport in via proton symport | H+ [extracellular space] + Uracil [extracellular space] -> H+ [cytosol] + Uracil [cytosol] | several | - | WP_084358725.1 or WP_084359358.1 | -
Urate permease | H+ [extracellular space] + Urate [extracellular space] <-> H+ [cytosol] + Urate [cytosol] | several | - | GJV37_RS07030 | -
L valine reversible transport via proton symport | H+ [extracellular space] + L-Valine [extracellular space] <-> H+ [cytosol] + L-Valine [cytosol] | several | - | WP_084357625.1 | -
Xanthine transport in via proton symport | H+ [extracellular space] + Xanthine [extracellular space] -> H+ [cytosol] + Xanthine [cytosol] | several | - | GJV37_RS28215 or GJV37_RS07030 | -
D-xylose transport in via proton symport | H+ [extracellular space] + D-Xylose [extracellular space] -> H+ [cytosol] + D-Xylose [cytosol] | several | - | WP_024762535.1 | -
Zinc transport out via antiport | Zinc [cytosol] + H+ [extracellular space] + Potassium [extracellular space] -> H+ [cytosol] + Potassium [cytosol] + Zinc [extracellular space] | several | - | WP_084358298.1 | -
Nitrite transport in via proton symport, reversible | H+ [extracellular space] + Nitrite [extracellular space] <-> H+ [cytosol] + Nitrite [cytosol] | several | - | WP_084358681.1 | -
Nitrate transport in via nitrite antiport | Nitrite [cytosol] + Nitrate [extracellular space] -> Nitrate [cytosol] + Nitrite [extracellular space] | several | - | WP_084358681.1 | -

Genes: GJV37_RS21370, WP_024762535.1, WP_084359816.1, GJV37_RS23760, WP_024767202.1, WP_084358084.1, WP_089285842.1, gltP, WP_084358953.1, GJV37_RS22280, WP_024766314.1, WP_084359800.1, WP_084357740.1, WP_084358298.1, GJV37_RS08440, GJV37_RS24825, cytX, GJV37_RS14720, GJV37_RS12745, WP_084357358.1, WP_084358737.1, GJV37_RS17235, WP_084357429.1, WP_024766545.1, WP_084358221.1, WP_084358225.1, ptsP, GJV37_RS15695, WP_084357647.1, WP_037013566.1, WP_065084693.1, GJV37_RS23770, GJV37_RS26720, WP_065327944.1, GJV37_RS01300, WP_024767154.1, GJV37_RS01310, GJV37_RS01315, GJV37_RS02960, GJV37_RS23845, GJV37_RS23850, WP_065083707.1, WP_024766446.1, WP_037009595.1, WP_084357384.1, WP_084359831.1, WP_084357625.1, WP_084359778.1, WP_084359779.1, WP_084359780.1, WP_084358938.1, WP_024764952.1, GJV37_RS19790, GJV37_RS19795, GJV37_RS22220, WP_084357618.1, GJV37_RS24915, mgtE, WP_084358486.1, WP_084359182.1, WP_084357652.1, WP_084358681.1, WP_084359106.1, WP_084357328.1, GJV37_RS20875, GJV37_RS10805, GJV37_RS28475, GJV37_RS10815, WP_084358385.1, WP_024762785.1, GJV37_RS22085, GJV37_RS24800, GJV37_RS22080, WP_084357710.1, GJV37_RS23960, WP_038803388.1, WP_084358839.1, WP_089285880.1, WP_038803595.1, GJV37_RS28480, WP_084357844.1, WP_065084966.1, rsxA, WP_084359721.1, WP_084359722.1, WP_084359723.1, WP_084359724.1, GJV37_RS01845, GJV37_RS11435, WP_084358403.1, GJV37_RS08160, cysZ, GJV37_RS25715, GJV37_RS02860, GJV37_RS02855, WP_084359806.1, tauA, WP_024764759.1, GJV37_RS22260, WP_084358725.1, WP_084359358.1, GJV37_RS07030, GJV37_RS28215